Cardiolipin Biosynthesis CL(13:0/22:0/i-22:0/i-24:0) (SMP0270366, PW272160)

Organism: Mus musculus
Category: Metabolite Pathway / Metabolic
Propagated by homology from PW197669

Description
Cardiolipin (CL) is an important component of the inner mitochondrial membrane where it constitutes about 20% of the total lipid composition. It is essential for the optimal function of numerous enzymes that are involved in mitochondrial energy metabolism (Wikipedia). Cardiolipin biosynthesis occurs mainly in the mitochondria, but there also exists an alternative synthesis route for CDP-diacylglycerol that takes place in the endoplasmic reticulum. This second route may supplement this pathway. All membrane-localized enzymes are coloured dark green in the image. First, dihydroxyacetone phosphate (or glycerone phosphate) from glycolysis is used by the cytosolic enzyme glycerol-3-phosphate dehydrogenase [NAD(+)] to synthesize sn-glycerol 3-phosphate. Second, the mitochondrial outer membrane enzyme glycerol-3-phosphate acyltransferase esterifies an acyl-group to the sn-1 position of sn-glycerol 3-phosphate to form 1-acyl-sn-glycerol 3-phosphate (lysophosphatidic acid or LPA). Third, the enzyme 1-acyl-sn-glycerol-3-phosphate acyltransferase converts LPA into phosphatidic acid (PA or 1,2-diacyl-sn-glycerol 3-phosphate) by esterifying an acyl-group to the sn-2 position of the glycerol backbone. PA is then transferred to the inner mitochondrial membrane to continue cardiolipin synthesis. Fourth, magnesium-dependent phosphatidate cytidylyltransferase catalyzes the conversion of PA into CDP-diacylglycerol. Fifth, CDP-diacylglycerol--glycerol-3-phosphate 3-phosphatidyltransferase synthesizes phosphatidylglycerophosphate (PGP). Sixth, phosphatidylglycerophosphatase and protein-tyrosine phosphatase dephosphorylates PGP to form phosphatidylglycerol (PG). Last, cardiolipin synthase catalyzes the synthesis of cardiolipin by transferring a phosphatidyl group from a second CDP-diacylglycerol to PG. It requires a divalent metal cation cofactor.

Proteins
Glycerol-3-phosphate dehydrogenase [NAD(+)], cytoplasmic (Gpd1, P13707); Glycerol-3-phosphate dehydrogenase [NAD(+)], cytoplasmic (Gpd1, Q5DTS5); 1-Acyl-sn-glycerol-3-phosphate acyltransferase epsilon (Agpat5, Q9D1E8); 1-acyl-sn-glycerol-3-phosphate acyltransferase epsilon (Agpat5, Q8CGN6); Phosphatidate cytidylyltransferase 2 (Cds2, Q99L43); Phosphatidate cytidylyltransferase 2 (Cds2, Q6NSU1); CDP-diacylglycerol--glycerol-3-phosphate 3-phosphatidyltransferase, mitochondrial (Pgs1, Q8BHF7); CDP-diacylglycerol--glycerol-3-phosphate 3-phosphatidyltransferase, mitochondrial (Pgs1, Q8R4R7); Phosphatidylglycerophosphatase and protein-tyrosine phosphatase 1 (Ptpmt1, Q66GT5); Phosphatidylglycerophosphatase and protein-tyrosine phosphatase 1 (Ptpmt1, Q9D622); Glycerol-3-phosphate acyltransferase; Cardiolipin synthase

Genes in the diagram
Gpam, Crls1

Metabolites
CDP-DG(i-22:0/i-24:0); Coenzyme A; Cytidine monophosphate; Cytidine triphosphate; Dihydroxyacetone phosphate; Docosanoyl-CoA; Glycerol 3-phosphate; Hydrogen Ion; NAD; NADH; PG(16:0/16:0); Phosphate; Pyrophosphate; Tridecanoyl-CoA; Water

Reactions among these elements
1. Dihydroxyacetone phosphate + NADH => Glycerol 3-phosphate + NAD; enzyme: Glycerol-3-phosphate dehydrogenase [NAD(+)], cytoplasmic (Gpd1)

References
PMID 3027100, PMID 3755721, PMID 3015943, PMID 1721057, PMID 16682971, PMID 16141072